photorespiration II in an organism or community that the file does not name
Subsystem of MAGs_co_5657 (ParkinsonLab/ChickenGIT_modeling), a genome-scale metabolic model of an organism or community that the file does not name. It holds 3 reactions and 2 genes.

1. 2-Phospho-D-glycerate 2,3-phosphomutase (rxn01106_c0), EC 5.4.2.12
   2-Phospho-D-glycerate <-> 3-Phosphoglycerate  (cytosol)
   Genes: MAGs_co_5657_fna1_81863_83380

2. 5,10-Methylenetetrahydrofolate:glycine hydroxymethyltransferase (rxn00692_c0), EC 2.1.2.1
   H2O + Glycine + 5-10-Methylenetetrahydrofolate <-> L-Serine + Tetrahydrofolate  (cytosol)
   Genes: MAGs_co_5657_fna2_173898_172645

3. 5,10-methylenetetrahydromethanopterin:glycine hydroxymethyltransferase (rxn15964_c0), EC 2.1.2.1
   L-Serine + H4MPT -> H2O + Glycine + 5,10-Methylenetetrahydromethanopterin  (cytosol)
   Genes: MAGs_co_5657_fna2_173898_172645 Closed in the default model.

Genes: MAGs_co_5657_fna2_173898_172645, MAGs_co_5657_fna1_81863_83380